Generated by homology with MetaCyc database (JunGeng/Microbiota-D3): L-alanine degradation II (to D-lactate)
Organism: Acidaminococcus fermentans DSM 20731
3 reactions and 3 genes.

1. glutamate dehydrogenase (NAD-dependent);NAD-dependent glutamate dehydrogenase, EC 1.4.1.2
   L-glutamate + NAD+ + H2O -> 2-oxoglutarate + ammonium + NADH + H+  (system)
   Genes: ACFER_RS08960 [WP_012939096.1]

2. alanine aminotransferase;alanine:2-oxoglutarate aminotransferase;alanine transaminase;glutamatemdashpyruvate aminotransferase;L-alanine:2-oxoglutarate aminotransferase, EC 2.6.1.2
   2-oxoglutarate + L-alanine <-> L-glutamate + pyruvate  (system)
   Genes: ACFER_RS02545 [WP_012937875.1]

3. D-lactate dehydrogenase, EC 1.1.1.28
   NADH + H+ + pyruvate -> (R)-lactate + NAD+  (system)
   Genes: ACFER_RS05070 [WP_012938338.1]

Genes: ACFER_RS08960, ACFER_RS05070, ACFER_RS02545